NL_bin_6_pep (JianfengLiu1/Biohydrogen_GEMs_iMeta): Polyprenyl Metabolism
Organism: an organism or community that the file does not name
3 reactions and 1 gene.
The model file names no subsystems; reactions are grouped by the subsystem or pathway that their identifiers have in BiGG, VMH, KEGG or MetaCyc, so a group may be only a fragment of its pathway.

1. Decaprenyl synthase, EC 2.5.1.91
   Farnesyl diphosphate + 7 Isopentenyl diphosphate -> All trans Decaprenyl diphosphate + 7 Diphosphate  (cytosol)
   Genes: NL_bin_6_GM000454

2. Undecaprenyl-diphosphate synthase
   All trans Decaprenyl diphosphate + Isopentenyl diphosphate + H+ -> Diphosphate + Undecaprenyl diphosphate  (cytosol)
   Genes: NL_bin_6_GM000454

3. IPDPUDCT
   Geranylgeranyl diphosphate + 7 Isopentenyl diphosphate + H+ -> 7 Diphosphate + Undecaprenyl diphosphate  (cytosol)